Methylglyoxal Metabolism in an organism or community that the file does not name
Subsystem of SRR9275558.asm1 (Gibbons-Lab/2021_microbiome_course_data), a genome-scale metabolic model of an organism or community that the file does not name. It holds 4 reactions and 7 genes.
The model file names no subsystems; reactions are grouped by the subsystem or pathway that their identifiers have in BiGG, VMH, KEGG or MetaCyc, so a group may be only a fragment of its pathway.

- Dihydroxyacetone phosphate → Methylglyoxal + Phosphate in the cytosol. Methylglyoxal synthase (EC 4.2.3.3), encoded by k141_14_32 (can also be spontaneous).
- H+ + Methylglyoxal + NADPH → Acetol cytosol + NADP+ in the cytosol. Aldose reductase (methylglyoxal) (EC 1.1.1.-), encoded by k141_11_7 or k141_39_132 or k141_42_260 or k141_47_4 or k141_4_2.
- H+ + Methylglyoxal + NADH → D-Lactaldehyde + NAD+ in the cytosol. D-Lactaldehyde:NAD+ 1-oxidoreductase (EC 1.1.1.78, 1.1.1.79), encoded by k141_39_132 or k141_4_2.
- H+ + D-Lactaldehyde + NADH ⇌ (R)-Propane-1,2-diol + NAD+ in the cytosol. Lacaldehyde reductase (R-propane-1,2-diol forming) (EC 1.1.1.77), encoded by k141_14_70 or k141_4_2.

Genes: k141_11_7, k141_39_132, k141_42_260, k141_47_4, k141_4_2, k141_14_70, k141_14_32